A KEGG organism pathway
Organism: Alteromonas sp. Mac1 (Prokaryotes > Bacteria > other Gammaproteobacteria > Alteromonas)
Projected from a reference pathway through KEGG orthologs, so not all of it need apply to this organism.

Reaction sequence 1
1. D-Glucose 1-phosphate => dTDP-glucose. dTTP + D-Glucose 1-phosphate <=> Diphosphate + dTDP-glucose (R02328, EC 2.7.7.24). Catalysed by glucose-1-phosphate thymidylyltransferase: AV939_17475.
2. dTDP-glucose => dTDP-4-oxo-6-deoxy-D-glucose. dTDP-glucose <=> dTDP-4-oxo-6-deoxy-D-glucose + H2O (R06513, EC 4.2.1.46). Catalysed by dTDP-glucose 4,6-dehydratase: AV939_17460.
3. dTDP-4-oxo-6-deoxy-D-glucose <=> dTDP-4-dehydro-beta-L-rhamnose (R06514, EC 5.1.3.13). Catalysed by dTDP-4-dehydrorhamnose 3,5-epimerase: AV939_17470.
4. dTDP-4-dehydro-beta-L-rhamnose => dTDP-L-rhamnose. dTDP-L-rhamnose + NADP+ <=> dTDP-4-dehydro-beta-L-rhamnose + NADPH + H+ (R02777, EC 1.1.1.133). Catalysed by dTDP-4-dehydrorhamnose reductase: AV939_17465.

Further reactions
- D-Glucose 1-phosphate <=> D-Glucose 6-phosphate (R08639, EC 5.4.2.2). Catalysed by phosphoglucomutase: AV939_07885.
- 1D-myo-Inositol 3-phosphate => myo-Inositol. 1D-myo-Inositol 3-phosphate + H2O <=> myo-Inositol + Orthophosphate (R01187, EC 3.1.3.25). Catalysed by myo-inositol-1(or 4)-monophosphatase: AV939_13585.
- D-Glucose => D-Glucose 6-phosphate. ATP + D-Glucose <=> ADP + D-Glucose 6-phosphate (R00299, EC 2.7.1.2). Catalysed by glucokinase: glk (AV939_11690).

The pathway described above: Streptomycin biosynthesis - Alteromonas sp. Mac1
KEGG pathway ale00521
Class: Metabolism > Biosynthesis of other secondary metabolites

Streptomycin is an aminocyclitol-aminoglycoside antibiotic produced by Streptomyces griseus. Streptomycin consists of aminocyclitol (streptidine), 6-deoxyhexose (streptose), and N-methyl-L-glucosamine moieties, which are formed by independent biosynthetic pathways. All of the moieties are derived from D-glucose. The streptidine moiety is synthesized via myo-inositol, which is then oxidized at C-1 and transaminated to give scyllo-inosamine. After phosphorylation, the compound is transamidinated by arginine. The same procedure is repeated at the C-3 position. The streptose moiety is made from D-glucose via a dTDP-glucose pathway. The exact biosynthetic route for the N-methyl-L-glucosamine moiety is unknown, though the biosynthetic gene cluster have been proposed.

Modules complete in this genome
- dTDP-L-Rha biosynthesis, Glc-1P => dTDP-L-Rha (M00793)
